AGORA2 Ruminiclostridium nov ERR1022440: Aminosugar metabolism
Organism: Ruminiclostridium nov ERR1022440
11 reactions and 12 genes.

1. N-Acetylglucosamine-6-Phosphate Deacetylase, EC 3.5.1.25
   N-acetyl-D-glucosamine 6-phosphate(2-) + H2O => Acetate + D-Glucosamine 6-phosphate  (cytosol)
   Genes: ERR1022440.contigs.RAST.CDS.1024

2. Glucosamine-6-Phosphate Deaminase, EC 3.5.99.6
   D-Glucosamine 6-phosphate + H2O => D-Fructose 6-phosphate + Ammonium  (cytosol)
   Genes: ERR1022440.contigs.RAST.CDS.1989 or ERR1022440.contigs.RAST.CDS.1025

3. Glutamine-Fructose-6-Phosphate Transaminase, EC 2.6.1.16
   D-Fructose 6-phosphate + L-glutamine => D-Glucosamine 6-phosphate + L-glutamate  (cytosol)
   Genes: ERR1022440.contigs.RAST.CDS.135 or ERR1022440.contigs.RAST.CDS.2259 or ERR1022440.contigs.RAST.CDS.1683

4. Hexosaminidase, EC 3.2.1.52
   N,N-diacetylchitobiose + H2O <=> 2 N-acetyl-D-glucosamine  (cytosol)
   Genes: ERR1022440.contigs.RAST.CDS.690

5. UDP-N-Acetylglucosamine Diphosphorylase, EC 2.7.7.23
   N-Acetyl-D-glucosamine 1-phosphate + H+ + UTP => Diphosphate + UDP-N-acetyl-alpha-D-glucosamine(2-)  (cytosol)
   Genes: ERR1022440.contigs.RAST.CDS.2785 and ERR1022440.contigs.RAST.CDS.2785

6. UDP-N-acetylglucosamine 2-epimerase, EC 5.1.3.14
   UDP-N-acetyl-alpha-D-glucosamine(2-) <=> UDP-N-acetyl-D-mannosamine  (cytosol)
   Genes: ERR1022440.contigs.RAST.CDS.1399

7. beta-1,4-N-acetylmannosaminyltransferase, EC 2.4.1.187
   UDP-N-acetyl-D-mannosamine + Undecaprenyl diphospho N-acetyl-glucosamine <=> N-Acetyl-beta-D-mannosaminyl-1,4-N-acetyl-D- glucosaminyldiphosphoundecaprenol + H+ + UDP  (cytosol)
   Genes: ERR1022440.contigs.RAST.CDS.1410

8. UDP-N-acetyl-D-glucosamine 2-epimerase (Hydrolysis), EC 3.2.1.183, 5.1.3.14, 5.1.3.7
   H2O + UDP-N-acetyl-alpha-D-glucosamine(2-) <=> N-acetyl-D-mannosamine + H+ + UDP  (cytosol)
   Genes: ERR1022440.contigs.RAST.CDS.1399

9. UDP-N-Acetylglucosamine 4-Epimerase, EC 5.1.3.7
   UDP-N-acetyl-alpha-D-glucosamine(2-) <=> UDP-N-acetyl-D-galactosamine(2-)  (cytosol)

10. UDP-N-acetylglucosamine 1-carboxyvinyltransferase (EC 2.5.1.7)
   Phosphoenolpyruvate + UDP-N-acetyl-alpha-D-glucosamine(2-) <=> phosphate + UDP-N-acetyl-3-O-(1-carboxyvinyl)-D-glucosamine  (cytosol)
   Genes: ERR1022440.contigs.RAST.CDS.866

11. UDPgalactopyranose mutase, EC 5.4.99.9
   UDP-D-galactose(2-) => UDP-D-galacto-1,4-furanose  (cytosol)
   Genes: ERR1022440.contigs.RAST.CDS.1889

Genes: ERR1022440.contigs.RAST.CDS.1024, ERR1022440.contigs.RAST.CDS.690, ERR1022440.contigs.RAST.CDS.1989, ERR1022440.contigs.RAST.CDS.1025, ERR1022440.contigs.RAST.CDS.135, ERR1022440.contigs.RAST.CDS.2259, ERR1022440.contigs.RAST.CDS.1683, ERR1022440.contigs.RAST.CDS.1410, ERR1022440.contigs.RAST.CDS.1399, ERR1022440.contigs.RAST.CDS.866, ERR1022440.contigs.RAST.CDS.2785, ERR1022440.contigs.RAST.CDS.1889